bin22.fa_assembly.RAST.mdl (vicru93/Community-scale-metabolic-modelling-in-AD): Transport, Outer Membrane Porin
Organism: an organism or community that the file does not name
3 reactions and 2 genes.
The model file names no subsystems; reactions are grouped by the subsystem or pathway that their identifiers have in BiGG, VMH, KEGG or MetaCyc, so a group may be only a fragment of its pathway.

- Fe2+ [cytosol] ⇌ Fe2+ [extracellular space]. iron (II) transport via diffusion (extracellular to periplasm), encoded by bin22.fa_assembly.RAST.CDS.1875_mRNA and bin22.fa_assembly.RAST.CDS.1875. MetaNetX MNXR99505.
- CO2 [extracellular space] ⇌ CO2 [cytosol]. CO2 transporter via diffusion, no gene assigned. MetaNetX MNXR96810.
- H2S2O3 [cytosol] ⇌ H2S2O3 [extracellular space]. thiosulfate transport via diffusion (extracellular to periplasm), no gene assigned. MetaNetX MNXR104966.